One subsystem of AGORA2 Escherichia coli 5 2239, a genome-scale metabolic model of Escherichia coli 5 2239, version 2.01: 9 reactions and 15 genes.

reaction | equation | compartment | EC | gene rule | PMID
3, 4-Dihydroxyphenylethyleneglycol:NAD+ Oxidoreductase | 3,4-Dihydroxymandelaldehyde + H+ + NADH <-> 3,4-Dihydroxyphenylethyleneglycol + NAD+ | cytosol | 1.1.1.1 | BD27_RS23770 or BD27_RS27690 or BD27_RS10405 or BD27_RS12110 or BD27_RS03535 | -
Gentisate:oxygen 1,2-oxidoreductase (decyclizing) | 2,5-dihydroxybenzoate + O2 <-> H+ + Maleylpyruvate | cytosol | - | BD27_RS16245 or WP_000131688.1 | -
3-Maleylpyruvate cis-trans-isomerase | Maleylpyruvate <-> 3-Fumarylpyruvate | cytosol | - | WP_000861334.1 | -
Arogenate dehydrogenase (NAD+) | L-Arogenate + NAD+ <-> CO2 + NADH + L-tyrosine | cytosol | 1.3.1.43 | 1005452.3.3492_10_23.peg | -
2-iminoacetate synthase | S-Adenosyl-L-methionine + NADPH + L-tyrosine <-> 5-Deoxyadenosine + H+ + Iminoglycine + L-methionine + NADP+ + p-Cresol | cytosol | - | 1005452.3.5012.peg | -
Tyrosine Transaminase | 2-Oxoglutarate + L-tyrosine <-> 3-(4-hydroxyphenyl)pyruvate + L-glutamate | cytosol | 2.6.1.1, 2.6.1.5, 2.6.1.57, 2.6.1.9 | 1005452.3.1346_16_21.peg or 1005452.3.1346_16_21.peg or 1005452.3.2878_20.peg or 1005452.3.5097_16.peg | -
4-Hydroxyphenylpyruvate:oxygen oxidoreductase (decarboxylating) | 2 3-(4-hydroxyphenyl)pyruvate + O2 -> 2 4-hydroxyphenylacetate + 2 CO2 | cytosol | - | WP_001470618.1 | -
prephenate dehydrogenase | NAD+ + Prephenate -> 3-(4-hydroxyphenyl)pyruvate + CO2 + NADH | cytosol | 1.3.1.12 | 1005452.3.3492_10_23.peg | -
PrephenateNADP+ oxidoreductase(decarboxylating) | NADP+ + Prephenate -> 3-(4-hydroxyphenyl)pyruvate + CO2 + NADPH | cytosol | 1.3.1.13 | BD27_RS18555 | -

Subsystem: Tyrosine metabolism